One subsystem of 999415.3 (emmamglass/ProbioticsAndWomensHealth), a genome-scale metabolic model of Eggerthia catenaformis OT 569 = DSM 20559: 3 reactions and 9 genes.
The model file names no subsystems; reactions are grouped by the subsystem or pathway that their identifiers have in BiGG, VMH, KEGG or MetaCyc, so a group may be only a fragment of its pathway.
The model names genes by KEGG entries, such as ctc:CTC_01706. These are probably homologs, not this organism's own genes.

1. ATP:carbamate phosphotransferase, EC 2.7.2.2
   Carbamate + ATP ⇌ ADP + Carbamoylphosphate  (cytosol)
   Genes: ctc:CTC_01706 or carg:RSJ17_12860 or lde:LDBND_1006 or lde:LDBND_1007 or haxi:HAALTHF_04080n

2. ethylnitronate:oxygen 2-oxidoreductase (nitrite-forming), EC 1.13.12.16
   Ethylnitronate + FMNH2 + O2 + H+ ⇌ Nitrite + H2O + FMN + Acetaldehyde  (cytosol)
   Genes: fmo:C4N19_06370 or amij:EQM06_11510 or ebm:SG0102_01510

3. reduced ferredoxin:dinitrogen oxidoreductase (ATP-hydrolysing), EC 1.18.6.1
   N2 + 16 H2O + 16 ATP + 8 Reducedferredoxin ⇌ H2 + 16 ADP + 16 Phosphate + 2 NH3 + 6 H+ + 8 Oxidizedferredoxin  (cytosol)
   Genes: sera:Ser39006_005330

Subsystem: Nitrogen metabolism